Cardiolipin Biosynthesis CL(i-12:0/i-12:0/14:0/18:2(9Z,11Z)) (SMP0430991)

Organism: Mus musculus
Category: Metabolite Pathway / Metabolic

Description
Cardiolipin (CL) is an important component of the inner mitochondrial membrane where it constitutes about 20% of the total lipid composition. It is essential for the optimal function of numerous enzymes that are involved in mitochondrial energy metabolism (Wikipedia). Cardiolipin biosynthesis occurs mainly in the mitochondria, but there also exists an alternative synthesis route for CDP-diacylglycerol that takes place in the endoplasmic reticulum. This second route may supplement this pathway. All membrane-localized enzymes are coloured dark green in the image. First, dihydroxyacetone phosphate (or glycerone phosphate) from glycolysis is used by the cytosolic enzyme glycerol-3-phosphate dehydrogenase [NAD(+)] to synthesize sn-glycerol 3-phosphate. Second, the mitochondrial outer membrane enzyme glycerol-3-phosphate acyltransferase esterifies an acyl-group to the sn-1 position of sn-glycerol 3-phosphate to form 1-acyl-sn-glycerol 3-phosphate (lysophosphatidic acid or LPA). Third, the enzyme 1-acyl-sn-glycerol-3-phosphate acyltransferase converts LPA into phosphatidic acid (PA or 1,2-diacyl-sn-glycerol 3-phosphate) by esterifying an acyl-group to the sn-2 position of the glycerol backbone. PA is then transferred to the inner mitochondrial membrane to continue cardiolipin synthesis. Fourth, magnesium-dependent phosphatidate cytidylyltransferase catalyzes the conversion of PA into CDP-diacylglycerol. Fifth, CDP-diacylglycerol--glycerol-3-phosphate 3-phosphatidyltransferase synthesizes phosphatidylglycerophosphate (PGP). Sixth, phosphatidylglycerophosphatase and protein-tyrosine phosphatase dephosphorylates PGP to form phosphatidylglycerol (PG). Last, cardiolipin synthase catalyzes the synthesis of cardiolipin by transferring a phosphatidyl group from a second CDP-diacylglycerol to PG. It requires a divalent metal cation cofactor.

Reactions among these elements
1. Dihydroxyacetone phosphate + NADH => Glycerol 3-phosphate + NAD; enzyme: Glycerol-3-phosphate dehydrogenase [NAD(+)], cytoplasmic (Gpd1)
2. Isododecanoyl-CoA + Glycerol 3-phosphate => Coenzyme A + LysoPA(i-12:0/0:0); enzyme: Glycerol-3-phosphate acyltransferase
3. LysoPA(i-12:0/0:0) + Isododecanoyl-CoA => PA(i-12:0/i-12:0) + Coenzyme A; enzyme: 1-Acyl-sn-glycerol-3-phosphate acyltransferase epsilon
4. Cytidine triphosphate + PA(i-12:0/i-12:0) => Pyrophosphate + CDP-DG(i-12:0/i-12:0); enzyme: Phosphatidate cytidylyltransferase 2
5. CDP-DG(i-12:0/i-12:0) + Glycerol 3-phosphate => PGP(i-12:0/i-12:0) + Cytidine monophosphate; enzyme: CDP-diacylglycerol--glycerol-3-phosphate 3-phosphatidyltransferase, mitochondrial

Proteins
Glycerol-3-phosphate dehydrogenase [NAD(+)], cytoplasmic (Gpd1, P13707); Glycerol-3-phosphate dehydrogenase [NAD(+)], cytoplasmic (Gpd1, Q5DTS5); 1-Acyl-sn-glycerol-3-phosphate acyltransferase epsilon (Agpat5, Q9D1E8); 1-acyl-sn-glycerol-3-phosphate acyltransferase epsilon (Agpat5, Q8CGN6); Phosphatidate cytidylyltransferase 2 (Cds2, Q99L43); Phosphatidate cytidylyltransferase 2 (Cds2, Q6NSU1); CDP-diacylglycerol--glycerol-3-phosphate 3-phosphatidyltransferase, mitochondrial (Pgs1, Q8BHF7); CDP-diacylglycerol--glycerol-3-phosphate 3-phosphatidyltransferase, mitochondrial (Pgs1, Q8R4R7); Phosphatidylglycerophosphatase and protein-tyrosine phosphatase 1 (Ptpmt1, Q66GT5); Phosphatidylglycerophosphatase and protein-tyrosine phosphatase 1 (Ptpmt1, Q9D622); Glycerol-3-phosphate acyltransferase; Cardiolipin synthase

Genes in the diagram
Gpam, Crls1

Metabolites
CDP-DG(i-12:0/i-12:0); Coenzyme A; Cytidine monophosphate; Cytidine triphosphate; Dihydroxyacetone phosphate; Glycerol 3-phosphate; Hydrogen Ion; Isododecanoyl-CoA; LysoPA(i-12:0/0:0); NAD; NADH; PA(i-12:0/i-12:0); PG(16:0/16:0); PGP(i-12:0/i-12:0); Phosphate; Pyrophosphate; Water

References
PMID 3027100, PMID 3755721, PMID 3015943, PMID 1721057, PMID 16682971, PMID 16141072